. (ModelSEED/MicrobiomeNotebooks): Streptomycin biosynthesis
Organism: Hoylesella buccalis ATCC 35310
7 reactions and 7 genes.
The model file names no subsystems; reactions are grouped by the subsystem or pathway that their identifiers have in BiGG, VMH, KEGG or MetaCyc, so a group may be only a fragment of its pathway.

1. myo-Inositol:NAD+ 2-oxidoreductase, EC 1.1.1.18
   NAD + L-Inositol ⇌ NADH + H+ + 2-Inosose  (cytosol)
   Genes: NPJBCH_13255 or NPJBCH_13260

2. dTTP:alpha-D-glucose-1-phosphate thymidylyltransferase, EC 2.7.7.24
   Glucose-1-phosphate + TTP → PPi + dTDPglucose  (cytosol)
   Genes: NPJBCH_02805

3. dTDPglucose 4,6-hydro-lyase, EC 4.2.1.46
   dTDPglucose → H2O + dTDP-4-oxo-6-deoxy-D-glucose  (cytosol)
   Genes: NPJBCH_00210

4. dTDP-4-dehydro-6-deoxy-D-glucose 3,5-epimerase, EC 5.1.3.13
   dTDP-4-oxo-6-deoxy-D-glucose ⇌ dTDP-4-oxo-L-rhamnose  (cytosol)
   Genes: NPJBCH_03560

5. dTDP-6-deoxy-L-mannose:NADP+ 4-oxidoreductase, EC 1.1.1.133
   NADP + dTDP-rhamnose ⇌ NADPH + H+ + dTDP-4-oxo-L-rhamnose  (cytosol)
   Genes: NPJBCH_04600

6. ATP:D-glucose 6-phosphotransferase, EC 2.7.1.1, 2.7.1.2
   ATP + D-Glucose ⇌ ADP + H+ + D-glucose-6-phosphate  (cytosol)
   Genes: NPJBCH_04585

7. 1D-myo-inositol-3-phosphate lyase (isomerizing), EC 5.5.1.4
   D-glucose-6-phosphate → Inositol 3-phosphate  (cytosol)